Luo2022 - iLJ1162-genome-scale metabolic network Shewanella oneidensis MR-1 (matthew169169/aivc): Reactions with no subsystem (part 4 of 9)
Organism: Shewanella oneidensis MR-1
2286 reactions and 1150 genes.

- 12-methyl-3-hydroxy-tetra-decanoyl-ACP => H2O + 12-methyl-trans-tetra-dec-2-enoyl-ACP in the cytosol. 12-methyl-3-hydroxy-tetra-decanoyl-ACP hydro-lyase (EC 4.2.1.0), encoded by unknown gene.
- NADH + H+ + 12-methyl-trans-tetra-dec-2-enoyl-ACP => NAD + 12-methyl-tetra-decanoyl-ACP in the cytosol. 12-methyl-trans-tetra-dec-2-enoyl-ACP:NAD+ oxidoreductase (A-specific) (EC 1.3.1.0), encoded by unknown gene.
- Malonyl-acyl-carrierprotein- + 12-methyl-tetra-decanoyl-ACP => CO2 + ACP + 14-methyl-3-oxo-hexa-decanoyl-ACP in the cytosol. 12-methyl-tetra-decanoyl-ACP:malonyl-[acyl-carrier-protein] C-acyltransferase (decarboxylating) (EC 2.3.1.0), encoded by G_SO_2901 [SO_2901].
- NADPH + H+ + 14-methyl-3-oxo-hexa-decanoyl-ACP => NADP + 14-methyl-3-hydroxy-hexa-decanoyl-ACP in the cytosol. 14-methyl-3-oxo-hexa-decanoyl-ACP:NADP+ oxidoreductase (EC 1.1.1.0), encoded by G_SO_2776 [SO_2776].
- NADP + 14-methyl-3-hydroxy-hexa-decanoyl-ACP => NADPH + H+ + 14-methyl-3-oxo-hexa-decanoyl-ACP in the cytosol. 14_methyl_3_oxo_hexa_decanoyl_ACP_NADP_plus__oxidoreductase_c0 (reversible) (EC 1.1.1.0), encoded by G_SO_2776 [SO_2776].
- NADPH + H+ + 14-methyl-3-oxo-hexa-decanoyl-ACP => NADP + 14-methyl-3-hydroxy-hexa-decanoyl-ACP in the cytosol. 14-methyl-3-oxo-hexa-decanoyl-ACP:NADP+ oxidoreductase (EC 1.1.1.0), encoded by G_SO_1683 [SO_1683].
- NADP + 14-methyl-3-hydroxy-hexa-decanoyl-ACP => NADPH + H+ + 14-methyl-3-oxo-hexa-decanoyl-ACP in the cytosol. 14_methyl_3_oxo_hexa_decanoyl_ACP_NADP_plus__oxidoreductase_c0 (reversible) (EC 1.1.1.0), encoded by G_SO_1683 [SO_1683].
- 14-methyl-3-hydroxy-hexa-decanoyl-ACP => H2O + 14-methyl-trans-hexa-dec-2-enoyl-ACP in the cytosol. 14-methyl-3-hydroxy-hexa-decanoyl-ACP hydro-lyase (EC 4.2.1.0), encoded by unknown gene.
- NADPH + H+ + 14-methyl-trans-hexa-dec-2-enoyl-ACP => NADP + 14-methyl-hexa-decanoyl-ACP in the cytosol. 14-methyl-trans-hexa-dec-2-enoyl-ACP:NADP+ oxidoreductase (A-specific) (EC 1.3.1.0), encoded by unknown gene.
- CoA + 2 H+ + 12-methyl-tetra-decanoyl-ACP => fa4coa + ACP in the cytosol. 12-methyl-tetra-decanoyl-ACP:[acyl-carrier-protein] transferase (EC 2.3.1.0), encoded by G_SO_2777 [SO_2777].
- Malonyl-acyl-carrierprotein- + 10-methyl-dodecanoyl-ACP => CO2 + ACP + 12-methyl-3-oxo-tetra-decanoyl-ACP in the cytosol. 10-methyl-dodecanoyl-ACP:malonyl-[acyl-carrier-protein] C-acyltransferase (decarboxylating) (EC 2.3.1.0), encoded by G_SO_2901 [SO_2901].
- Malonyl-acyl-carrierprotein- + 8-methyl-decanoyl-ACP => CO2 + ACP + 10-methyl-3-oxo-dodecanoyl-ACP in the cytosol. 8-methyl-decanoyl-ACP:malonyl-[acyl-carrier-protein] C-acyltransferase (decarboxylating) (EC 2.3.1.0), encoded by G_SO_2778 [SO_2778].
- Malonyl-acyl-carrierprotein- + 6-methyl-octanoyl-ACP => CO2 + ACP + 8-methyl-3-oxo-decanoyl-ACP in the cytosol. 6-methyl-octanoyl-ACP:malonyl-[acyl-carrier-protein] C-acyltransferase (decarboxylating) (EC 2.3.1.0), encoded by G_SO_2778 [SO_2778] and G_SO_2774 [SO_2774].
- Malonyl-acyl-carrierprotein- + 4-methyl-hexanoyl-ACP => CO2 + ACP + 6-methyl-3-oxo-octanoyl-ACP in the cytosol. 4-methyl-hexanoyl-ACP:malonyl-[acyl-carrier-protein] C-acyltransferase (decarboxylating) (EC 2.3.1.0), encoded by G_SO_2901 [SO_2901].
- Malonyl-acyl-carrierprotein- + 2-methylbutyryl-ACP => CO2 + ACP + 4-methyl-3-oxo-hexanoyl-ACP in the cytosol. 4-methyl-3-oxo-hexanoyl-ACP:malonyl-[acyl-carrier-protein] C-acyltransferase (decarboxylating) (EC 2.3.1.0), encoded by G_SO_2901 [SO_2901].
- Malonyl-acyl-carrierprotein- + isovaleryl-ACP => CO2 + ACP + 5-methyl-3-oxo-hexanoyl-ACP in the cytosol. 3-methylbutanoyl-ACP:malonyl-[acyl-carrier-protein] C-acyltransferase (decarboxylating) (EC 2.3.1.0), encoded by G_SO_2774 [SO_2774] and G_SO_2901 [SO_2901].
- NADPH + H+ + 5-methyl-3-oxo-hexanoyl-ACP => NADP + 5-methyl-3-hydroxy-hexanoyl-ACP in the cytosol. 5-methyl-3-oxo-hexanoyl-ACP:NADP+ oxidoreductase (EC 1.1.1.0), encoded by G_SO_1683 [SO_1683].
- NADP + 5-methyl-3-hydroxy-hexanoyl-ACP => NADPH + H+ + 5-methyl-3-oxo-hexanoyl-ACP in the cytosol. 5_methyl_3_oxo_hexanoyl_ACP_NADP_plus__oxidoreductase_c0 (reversible) (EC 1.1.1.0), encoded by G_SO_1683 [SO_1683].
- NADPH + H+ + 5-methyl-3-oxo-hexanoyl-ACP => NADP + 5-methyl-3-hydroxy-hexanoyl-ACP in the cytosol. 5-methyl-3-oxo-hexanoyl-ACP:NADP+ oxidoreductase (EC 1.1.1.0), encoded by G_SO_2776 [SO_2776].
- NADP + 5-methyl-3-hydroxy-hexanoyl-ACP => NADPH + H+ + 5-methyl-3-oxo-hexanoyl-ACP in the cytosol. 5_methyl_3_oxo_hexanoyl_ACP_NADP_plus__oxidoreductase_c0 (reversible) (EC 1.1.1.0), encoded by G_SO_2776 [SO_2776].
- 5-methyl-3-hydroxy-hexanoyl-ACP => H2O + 5-methyl-trans-hex-2-enoyl-ACP in the cytosol. 5-methyl-3-hydroxy-hexanoyl-ACP hydro-lyase (EC 4.2.1.0), encoded by unknown gene.
- NADPH + H+ + 5-methyl-trans-hex-2-enoyl-ACP => NADP + 5-methyl-hexanoyl-ACP in the cytosol. 5-methyl-trans-hex-2-enoyl-ACP:NADP+ oxidoreductase (A-specific) (EC 1.3.1.0), encoded by unknown gene.
- Malonyl-acyl-carrierprotein- + 5-methyl-hexanoyl-ACP => CO2 + ACP + 7-methyl-3-oxo-octanoyl-ACP in the cytosol. 5-methyl-hexanoyl-ACP:malonyl-[acyl-carrier-protein] C-acyltransferase (decarboxylating) (EC 2.3.1.0), encoded by G_SO_2774 [SO_2774] and G_SO_2778 [SO_2778].
- NADPH + H+ + 7-methyl-3-oxo-octanoyl-ACP => NADP + 7-methyl-3-hydroxy-octanoyl-ACP in the cytosol. 7-methyl-3-oxo-octanoyl-ACP:NADP+ oxidoreductase (EC 1.1.1.0), encoded by G_SO_2776 [SO_2776].
- NADP + 7-methyl-3-hydroxy-octanoyl-ACP => NADPH + H+ + 7-methyl-3-oxo-octanoyl-ACP in the cytosol. 7_methyl_3_oxo_octanoyl_ACP_NADP_plus__oxidoreductase_c0 (reversible) (EC 1.1.1.0), encoded by G_SO_2776 [SO_2776].
- NADPH + H+ + 7-methyl-3-oxo-octanoyl-ACP => NADP + 7-methyl-3-hydroxy-octanoyl-ACP in the cytosol. 7-methyl-3-oxo-octanoyl-ACP:NADP+ oxidoreductase (EC 1.1.1.0), encoded by G_SO_1683 [SO_1683].
- NADP + 7-methyl-3-hydroxy-octanoyl-ACP => NADPH + H+ + 7-methyl-3-oxo-octanoyl-ACP in the cytosol. 7_methyl_3_oxo_octanoyl_ACP_NADP_plus__oxidoreductase_c0 (reversible) (EC 1.1.1.0), encoded by G_SO_1683 [SO_1683].
- 7-methyl-3-hydroxy-octanoyl-ACP => H2O + 7-methyl-trans-oct-2-enoyl-ACP in the cytosol. 7-methyl-3-hydroxy-octanoyl-ACP hydro-lyase (EC 4.2.1.0), encoded by unknown gene.
- NADPH + H+ + 7-methyl-trans-oct-2-enoyl-ACP => NADP + 7-methyl-octanoyl-ACP in the cytosol. 7-methyl-trans-oct-2-enoyl-ACP:NADP+ oxidoreductase (A-specific) (EC 1.3.1.0), encoded by unknown gene.
- Malonyl-acyl-carrierprotein- + 7-methyl-octanoyl-ACP => CO2 + ACP + 9-methyl-3-oxo-decanoyl-ACP in the cytosol. 7-methyl-octanoyl-ACP:malonyl-[acyl-carrier-protein] C-acyltransferase (decarboxylating) (EC 2.3.1.0), encoded by G_SO_2774 [SO_2774] and G_SO_2901 [SO_2901].
- NADPH + H+ + 9-methyl-3-oxo-decanoyl-ACP => NADP + 9-methyl-3-hydroxy-decanoyl-ACP in the cytosol. 9-methyl-3-oxo-decanoyl-ACP:NADP+ oxidoreductase (EC 1.1.1.0), encoded by G_SO_1683 [SO_1683].
- NADP + 9-methyl-3-hydroxy-decanoyl-ACP => NADPH + H+ + 9-methyl-3-oxo-decanoyl-ACP in the cytosol. 9_methyl_3_oxo_decanoyl_ACP_NADP_plus__oxidoreductase_c0 (reversible) (EC 1.1.1.0), encoded by G_SO_1683 [SO_1683].
- NADPH + H+ + 9-methyl-3-oxo-decanoyl-ACP => NADP + 9-methyl-3-hydroxy-decanoyl-ACP in the cytosol. 9-methyl-3-oxo-decanoyl-ACP:NADP+ oxidoreductase (EC 1.1.1.0), encoded by G_SO_2776 [SO_2776].
- NADP + 9-methyl-3-hydroxy-decanoyl-ACP => NADPH + H+ + 9-methyl-3-oxo-decanoyl-ACP in the cytosol. 9_methyl_3_oxo_decanoyl_ACP_NADP_plus__oxidoreductase_c0 (reversible) (EC 1.1.1.0), encoded by G_SO_2776 [SO_2776].
- 9-methyl-3-hydroxy-decanoyl-ACP => H2O + 9-methyl-trans-dec-2-enoyl-ACP in the cytosol. 9-methyl-3-hydroxy-decanoyl-ACP hydro-lyase (EC 4.2.1.0), encoded by unknown gene.
- NADH + H+ + 9-methyl-trans-dec-2-enoyl-ACP => NAD + 9-methyl-decanoyl-ACP in the cytosol. 9-methyl-trans-dec-2-enoyl-ACP:NAD+ oxidoreductase (A-specific) (EC 1.3.1.0), encoded by unknown gene.
- Malonyl-acyl-carrierprotein- + 9-methyl-decanoyl-ACP => CO2 + ACP + 11-methyl-3-oxo-dodecanoyl-ACP in the cytosol. 9-methyl-decanoyl-ACP:malonyl-[acyl-carrier-protein] C-acyltransferase (decarboxylating) (EC 2.3.1.0), encoded by G_SO_2778 [SO_2778].
- NADPH + H+ + 11-methyl-3-oxo-dodecanoyl-ACP => NADP + 11-methyl-3-hydroxy-dodecanoyl-ACP in the cytosol. 11-methyl-3-oxo-dodecanoyl-ACP:NADP+ oxidoreductase (EC 1.1.1.0), encoded by G_SO_2776 [SO_2776].
- NADP + 11-methyl-3-hydroxy-dodecanoyl-ACP => NADPH + H+ + 11-methyl-3-oxo-dodecanoyl-ACP in the cytosol. 11_methyl_3_oxo_dodecanoyl_ACP_NADP_plus__oxidoreductase_c0 (reversible) (EC 1.1.1.0), encoded by G_SO_2776 [SO_2776].
- NADPH + H+ + 11-methyl-3-oxo-dodecanoyl-ACP => NADP + 11-methyl-3-hydroxy-dodecanoyl-ACP in the cytosol. 11-methyl-3-oxo-dodecanoyl-ACP:NADP+ oxidoreductase (EC 1.1.1.0), encoded by G_SO_1683 [SO_1683].
- NADP + 11-methyl-3-hydroxy-dodecanoyl-ACP => NADPH + H+ + 11-methyl-3-oxo-dodecanoyl-ACP in the cytosol. 11_methyl_3_oxo_dodecanoyl_ACP_NADP_plus__oxidoreductase_c0 (reversible) (EC 1.1.1.0), encoded by G_SO_1683 [SO_1683].
- 11-methyl-3-hydroxy-dodecanoyl-ACP => H2O + 11-methyl-trans-dodec-2-enoyl-ACP in the cytosol. 11-methyl-3-hydroxy-dodecanoyl-ACP hydro-lyase (EC 4.2.1.0), encoded by unknown gene.
- NADH + H+ + 11-methyl-trans-dodec-2-enoyl-ACP => NAD + 11-methyl-dodecanoyl-ACP in the cytosol. 11-methyl-trans-dodec-2-enoyl-ACP:NAD+ oxidoreductase (A-specific) (EC 1.3.1.0), encoded by unknown gene.
- Malonyl-acyl-carrierprotein- + 11-methyl-dodecanoyl-ACP => CO2 + ACP + 13-methyl-3-oxo-tetra-decanoyl-ACP in the cytosol. 11-methyl-dodecanoyl-ACP:malonyl-[acyl-carrier-protein] C-acyltransferase (decarboxylating) (EC 2.3.1.0), encoded by G_SO_2901 [SO_2901].
- NADPH + H+ + 13-methyl-3-oxo-tetra-decanoyl-ACP => NADP + 13-methyl-3-hydroxy-tetra-decanoyl-ACP in the cytosol. 13-methyl-3-oxo-tetra-decanoyl-ACP:NADP+ oxidoreductase (EC 1.1.1.0), encoded by G_SO_1683 [SO_1683].
- NADP + 13-methyl-3-hydroxy-tetra-decanoyl-ACP => NADPH + H+ + 13-methyl-3-oxo-tetra-decanoyl-ACP in the cytosol. 13_methyl_3_oxo_tetra_decanoyl_ACP_NADP_plus__oxidoreductase_c0 (reversible) (EC 1.1.1.0), encoded by G_SO_1683 [SO_1683].
- NADPH + H+ + 13-methyl-3-oxo-tetra-decanoyl-ACP => NADP + 13-methyl-3-hydroxy-tetra-decanoyl-ACP in the cytosol. 13-methyl-3-oxo-tetra-decanoyl-ACP:NADP+ oxidoreductase (EC 1.1.1.0), encoded by G_SO_2776 [SO_2776].
- NADP + 13-methyl-3-hydroxy-tetra-decanoyl-ACP => NADPH + H+ + 13-methyl-3-oxo-tetra-decanoyl-ACP in the cytosol. 13_methyl_3_oxo_tetra_decanoyl_ACP_NADP_plus__oxidoreductase_c0 (reversible) (EC 1.1.1.0), encoded by G_SO_2776 [SO_2776].
- 13-methyl-3-hydroxy-tetra-decanoyl-ACP => H2O + 13-methyl-trans-tetra-dec-2-enoyl-ACP in the cytosol. 13-methyl-3-hydroxy-tetra-decanoyl-ACP hydro-lyase (EC 4.2.1.0), encoded by unknown gene.
- NADH + H+ + 13-methyl-trans-tetra-dec-2-enoyl-ACP => NAD + 13-methyl-tetra-decanoyl-ACP in the cytosol. 13-methyl-trans-tetra-dec-2-enoyl-ACP:NAD+ oxidoreductase (A-specific) (EC 1.3.1.0), encoded by unknown gene.
- Malonyl-acyl-carrierprotein- + 13-methyl-tetra-decanoyl-ACP => CO2 + ACP + 15-methyl-3-oxo-hexa-decanoyl-ACP in the cytosol. 13-methyl-tetra-decanoyl-ACP:malonyl-[acyl-carrier-protein] C-acyltransferase (decarboxylating) (EC 2.3.1.0), encoded by G_SO_2901 [SO_2901] and G_SO_2774 [SO_2774].
- NADPH + H+ + 15-methyl-3-oxo-hexa-decanoyl-ACP => NADP + 15-methyl-3-hydroxy-hexa-decanoyl-ACP in the cytosol. 15-methyl-3-oxo-hexa-decanoyl-ACP:NADP+ oxidoreductase (EC 1.1.1.0), encoded by G_SO_2776 [SO_2776].
- NADP + 15-methyl-3-hydroxy-hexa-decanoyl-ACP => NADPH + H+ + 15-methyl-3-oxo-hexa-decanoyl-ACP in the cytosol. 15_methyl_3_oxo_hexa_decanoyl_ACP_NADP_plus__oxidoreductase_c0 (reversible) (EC 1.1.1.0), encoded by G_SO_2776 [SO_2776].
- NADPH + H+ + 15-methyl-3-oxo-hexa-decanoyl-ACP => NADP + 15-methyl-3-hydroxy-hexa-decanoyl-ACP in the cytosol. 15-methyl-3-oxo-hexa-decanoyl-ACP:NADP+ oxidoreductase (EC 1.1.1.0), encoded by G_SO_1683 [SO_1683].
- NADP + 15-methyl-3-hydroxy-hexa-decanoyl-ACP => NADPH + H+ + 15-methyl-3-oxo-hexa-decanoyl-ACP in the cytosol. 15_methyl_3_oxo_hexa_decanoyl_ACP_NADP_plus__oxidoreductase_c0 (reversible) (EC 1.1.1.0), encoded by G_SO_1683 [SO_1683].
- 15-methyl-3-hydroxy-hexa-decanoyl-ACP => H2O + 15-methyl-trans-hexa-dec-2-enoyl-ACP in the cytosol. 15-methyl-3-hydroxy-hexa-decanoyl-ACP hydro-lyase (EC 4.2.1.0), encoded by unknown gene.
- NADH + H+ + 15-methyl-trans-hexa-dec-2-enoyl-ACP => NAD + 15-methyl-hexa-decanoyl-ACP in the cytosol. 15-methyl-trans-hexa-dec-2-enoyl-ACP:NAD+ oxidoreductase (A-specific) (EC 1.3.1.0), encoded by unknown gene.
- CoA + 2 H+ + 13-methyl-tetra-decanoyl-ACP => fa3coa + ACP in the cytosol. 13-methyl-tetra-decanoyl-ACP:[acyl-carrier-protein] transferase (EC 2.3.1.0), encoded by G_SO_2777 [SO_2777].
- Malonyl-acyl-carrierprotein- + 11-methyl-dodecanoyl-ACP => CO2 + ACP + 13-methyl-3-oxo-tetra-decanoyl-ACP in the cytosol. 11-methyl-dodecanoyl-ACP:malonyl-[acyl-carrier-protein] C-acyltransferase (decarboxylating) (EC 2.3.1.0), encoded by G_SO_2778 [SO_2778] and G_SO_2774 [SO_2774].
- Malonyl-acyl-carrierprotein- + 9-methyl-decanoyl-ACP => CO2 + ACP + 11-methyl-3-oxo-dodecanoyl-ACP in the cytosol. 9-methyl-decanoyl-ACP:malonyl-[acyl-carrier-protein] C-acyltransferase (decarboxylating) (EC 2.3.1.0), encoded by G_SO_2901 [SO_2901] and G_SO_2774 [SO_2774].
- Malonyl-acyl-carrierprotein- + 7-methyl-octanoyl-ACP => CO2 + ACP + 9-methyl-3-oxo-decanoyl-ACP in the cytosol. 7-methyl-octanoyl-ACP:malonyl-[acyl-carrier-protein] C-acyltransferase (decarboxylating) (EC 2.3.1.0), encoded by G_SO_2778 [SO_2778].
- Malonyl-acyl-carrierprotein- + 5-methyl-hexanoyl-ACP => CO2 + ACP + 7-methyl-3-oxo-octanoyl-ACP in the cytosol. 5-methyl-hexanoyl-ACP:malonyl-[acyl-carrier-protein] C-acyltransferase (decarboxylating) (EC 2.3.1.0), encoded by G_SO_2901 [SO_2901].
- Malonyl-acyl-carrierprotein- + isovaleryl-ACP => CO2 + ACP + 5-methyl-3-oxo-hexanoyl-ACP in the cytosol. 3-methylbutanoyl-ACP:malonyl-[acyl-carrier-protein] C-acyltransferase (decarboxylating) (EC 2.3.1.0), encoded by G_SO_2778 [SO_2778].
- Malonyl-acyl-carrierprotein- + isobutyryl-ACP => CO2 + ACP + 4-methyl-3-oxo-pentanoyl-ACP in the cytosol. 2-methylpropionyl-ACP:malonyl-[acyl-carrier-protein] C-acyltransferase (decarboxylating) (EC 2.3.1.0), encoded by G_SO_2778 [SO_2778].
- NADPH + H+ + 4-methyl-3-oxo-pentanoyl-ACP => NADP + 4-methyl-3-hydroxy-pentanoyl-ACP in the cytosol. 4-methyl-3-oxo-pentanoyl-ACP:NADP+ oxidoreductase (EC 1.1.1.0), encoded by G_SO_2776 [SO_2776].
- NADP + 4-methyl-3-hydroxy-pentanoyl-ACP => NADPH + H+ + 4-methyl-3-oxo-pentanoyl-ACP in the cytosol. 4_methyl_3_oxo_pentanoyl_ACP_NADP_plus__oxidoreductase_c0 (reversible) (EC 1.1.1.0), encoded by G_SO_2776 [SO_2776].
- NADPH + H+ + 4-methyl-3-oxo-pentanoyl-ACP => NADP + 4-methyl-3-hydroxy-pentanoyl-ACP in the cytosol. 4-methyl-3-oxo-pentanoyl-ACP:NADP+ oxidoreductase (EC 1.1.1.0), encoded by G_SO_1683 [SO_1683].
- NADP + 4-methyl-3-hydroxy-pentanoyl-ACP => NADPH + H+ + 4-methyl-3-oxo-pentanoyl-ACP in the cytosol. 4_methyl_3_oxo_pentanoyl_ACP_NADP_plus__oxidoreductase_c0 (reversible) (EC 1.1.1.0), encoded by G_SO_1683 [SO_1683].
- Malonyl-acyl-carrierprotein- + isobutyryl-ACP => CO2 + ACP + 4-methyl-3-oxo-pentanoyl-ACP in the cytosol. 2-methylpropionyl-ACP:malonyl-[acyl-carrier-protein] C-acyltransferase (decarboxylating) (EC 2.3.1.0), encoded by G_SO_2901 [SO_2901] and G_SO_2774 [SO_2774].
- Malonyl-acyl-carrierprotein- + 4-methyl-pentanoyl-ACP => CO2 + ACP + 6-methyl-3-oxo-heptanoyl-ACP in the cytosol. 4-methyl-pentanoyl-ACP:malonyl-[acyl-carrier-protein] C-acyltransferase (decarboxylating) (EC 2.3.1.0), encoded by G_SO_2774 [SO_2774] and G_SO_2901 [SO_2901].
- NADPH + H+ + 6-methyl-3-oxo-heptanoyl-ACP => NADP + 6-methyl-3-hydroxy-heptanoyl-ACP in the cytosol. 6-methyl-3-oxo-heptanoyl-ACP:NADP+ oxidoreductase (EC 1.1.1.0), encoded by G_SO_2776 [SO_2776].
- NADP + 6-methyl-3-hydroxy-heptanoyl-ACP => NADPH + H+ + 6-methyl-3-oxo-heptanoyl-ACP in the cytosol. 6_methyl_3_oxo_heptanoyl_ACP_NADP_plus__oxidoreductase_c0 (reversible) (EC 1.1.1.0), encoded by G_SO_2776 [SO_2776].
- NADPH + H+ + 6-methyl-3-oxo-heptanoyl-ACP => NADP + 6-methyl-3-hydroxy-heptanoyl-ACP in the cytosol. 6-methyl-3-oxo-heptanoyl-ACP:NADP+ oxidoreductase (EC 1.1.1.0), encoded by G_SO_1683 [SO_1683].
- NADP + 6-methyl-3-hydroxy-heptanoyl-ACP => NADPH + H+ + 6-methyl-3-oxo-heptanoyl-ACP in the cytosol. 6_methyl_3_oxo_heptanoyl_ACP_NADP_plus__oxidoreductase_c0 (reversible) (EC 1.1.1.0), encoded by G_SO_1683 [SO_1683].
- Malonyl-acyl-carrierprotein- + 4-methyl-pentanoyl-ACP => CO2 + ACP + 6-methyl-3-oxo-heptanoyl-ACP in the cytosol. 4-methyl-pentanoyl-ACP:malonyl-[acyl-carrier-protein] C-acyltransferase (decarboxylating) (EC 2.3.1.0), encoded by G_SO_2778 [SO_2778].
- Malonyl-acyl-carrierprotein- + 6-methyl-heptanoyl-ACP => CO2 + ACP + 8-methyl-3-oxo-nonanoyl-ACP in the cytosol. 6-methyl-heptanoyl-ACP:malonyl-[acyl-carrier-protein] C-acyltransferase (decarboxylating) (EC 2.3.1.0), encoded by G_SO_2774 [SO_2774] and G_SO_2901 [SO_2901].
- NADPH + H+ + 8-methyl-3-oxo-nonanoyl-ACP => NADP + 8-methyl-3-hydroxy-nonanoyl-ACP in the cytosol. 8-methyl-3-oxo-nonanoyl-ACP:NADP+ oxidoreductase (EC 1.1.1.0), encoded by G_SO_2776 [SO_2776].
- NADP + 8-methyl-3-hydroxy-nonanoyl-ACP => NADPH + H+ + 8-methyl-3-oxo-nonanoyl-ACP in the cytosol. 8_methyl_3_oxo_nonanoyl_ACP_NADP_plus__oxidoreductase_c0 (reversible) (EC 1.1.1.0), encoded by G_SO_2776 [SO_2776].
- NADPH + H+ + 8-methyl-3-oxo-nonanoyl-ACP => NADP + 8-methyl-3-hydroxy-nonanoyl-ACP in the cytosol. 8-methyl-3-oxo-nonanoyl-ACP:NADP+ oxidoreductase (EC 1.1.1.0), encoded by G_SO_1683 [SO_1683].
- NADP + 8-methyl-3-hydroxy-nonanoyl-ACP => NADPH + H+ + 8-methyl-3-oxo-nonanoyl-ACP in the cytosol. 8_methyl_3_oxo_nonanoyl_ACP_NADP_plus__oxidoreductase_c0 (reversible) (EC 1.1.1.0), encoded by G_SO_1683 [SO_1683].
- Malonyl-acyl-carrierprotein- + 6-methyl-heptanoyl-ACP => CO2 + ACP + 8-methyl-3-oxo-nonanoyl-ACP in the cytosol. 6-methyl-heptanoyl-ACP:malonyl-[acyl-carrier-protein] C-acyltransferase (decarboxylating) (EC 2.3.1.0), encoded by G_SO_2778 [SO_2778].
- Malonyl-acyl-carrierprotein- + 8-methyl-nonanoyl-ACP => CO2 + ACP + 10-methyl-3-oxo-undecanoyl-ACP in the cytosol. 8-methyl-nonanoyl-ACP:malonyl-[acyl-carrier-protein] C-acyltransferase (decarboxylating) (EC 2.3.1.0), encoded by G_SO_2774 [SO_2774] and G_SO_2778 [SO_2778].
- NADPH + H+ + 10-methyl-3-oxo-undecanoyl-ACP => NADP + 10-methyl-3-hydroxy-undecanoyl-ACP in the cytosol. 10-methyl-3-oxo-undecanoyl-ACP:NADP+ oxidoreductase (EC 1.1.1.0), encoded by G_SO_2776 [SO_2776].
- NADP + 10-methyl-3-hydroxy-undecanoyl-ACP => NADPH + H+ + 10-methyl-3-oxo-undecanoyl-ACP in the cytosol. 10_methyl_3_oxo_undecanoyl_ACP_NADP_plus__oxidoreductase_c0 (reversible) (EC 1.1.1.0), encoded by G_SO_2776 [SO_2776].
- NADPH + H+ + 10-methyl-3-oxo-undecanoyl-ACP => NADP + 10-methyl-3-hydroxy-undecanoyl-ACP in the cytosol. 10-methyl-3-oxo-undecanoyl-ACP:NADP+ oxidoreductase (EC 1.1.1.0), encoded by G_SO_1683 [SO_1683].
- NADP + 10-methyl-3-hydroxy-undecanoyl-ACP => NADPH + H+ + 10-methyl-3-oxo-undecanoyl-ACP in the cytosol. 10_methyl_3_oxo_undecanoyl_ACP_NADP_plus__oxidoreductase_c0 (reversible) (EC 1.1.1.0), encoded by G_SO_1683 [SO_1683].
- Malonyl-acyl-carrierprotein- + 8-methyl-nonanoyl-ACP => CO2 + ACP + 10-methyl-3-oxo-undecanoyl-ACP in the cytosol. 8-methyl-nonanoyl-ACP:malonyl-[acyl-carrier-protein] C-acyltransferase (decarboxylating) (EC 2.3.1.0), encoded by G_SO_2901 [SO_2901].
- Malonyl-acyl-carrierprotein- + 10-methyl-undecanoyl-ACP => CO2 + ACP + 12-methyl-3-oxo-tridecanoyl-ACP in the cytosol. 10-methyl-undecanoyl-ACP:malonyl-[acyl-carrier-protein] C-acyltransferase (decarboxylating) (EC 2.3.1.0), encoded by G_SO_2774 [SO_2774] and G_SO_2901 [SO_2901].
- NADPH + H+ + 12-methyl-3-oxo-tridecanoyl-ACP => NADP + 12-methyl-3-hydroxy-tridecanoyl-ACP in the cytosol. 12-methyl-3-oxo-tridecanoyl-ACP:NADP+ oxidoreductase (EC 1.1.1.0), encoded by G_SO_1683 [SO_1683].
- NADP + 12-methyl-3-hydroxy-tridecanoyl-ACP => NADPH + H+ + 12-methyl-3-oxo-tridecanoyl-ACP in the cytosol. 12_methyl_3_oxo_tridecanoyl_ACP_NADP_plus__oxidoreductase_c0 (reversible) (EC 1.1.1.0), encoded by G_SO_1683 [SO_1683].
- NADPH + H+ + 12-methyl-3-oxo-tridecanoyl-ACP => NADP + 12-methyl-3-hydroxy-tridecanoyl-ACP in the cytosol. 12-methyl-3-oxo-tridecanoyl-ACP:NADP+ oxidoreductase (EC 1.1.1.0), encoded by G_SO_2776 [SO_2776].
- NADP + 12-methyl-3-hydroxy-tridecanoyl-ACP => NADPH + H+ + 12-methyl-3-oxo-tridecanoyl-ACP in the cytosol. 12_methyl_3_oxo_tridecanoyl_ACP_NADP_plus__oxidoreductase_c0 (reversible) (EC 1.1.1.0), encoded by G_SO_2776 [SO_2776].
- Malonyl-acyl-carrierprotein- + 10-methyl-undecanoyl-ACP => CO2 + ACP + 12-methyl-3-oxo-tridecanoyl-ACP in the cytosol. 10-methyl-undecanoyl-ACP:malonyl-[acyl-carrier-protein] C-acyltransferase (decarboxylating) (EC 2.3.1.0), encoded by G_SO_2778 [SO_2778].
- Malonyl-acyl-carrierprotein- + 12-methyl-tridecanoyl-ACP => CO2 + ACP + 14-methyl-3-oxo-pentadecanoyl-ACP in the cytosol. 12-methyl-tridecanoyl-ACP:malonyl-[acyl-carrier-protein] C-acyltransferase (decarboxylating) (EC 2.3.1.0), encoded by G_SO_2778 [SO_2778].
- NADPH + H+ + 14-methyl-3-oxo-pentadecanoyl-ACP => NADP + 14-methyl-3-hydroxy-pentadecanoyl-ACP in the cytosol. 14-methyl-3-oxo-pentadecanoyl-ACP:NADP+ oxidoreductase (EC 1.1.1.0), encoded by G_SO_2776 [SO_2776].
- NADP + 14-methyl-3-hydroxy-pentadecanoyl-ACP => NADPH + H+ + 14-methyl-3-oxo-pentadecanoyl-ACP in the cytosol. 14_methyl_3_oxo_pentadecanoyl_ACP_NADP_plus__oxidoreductase_c0 (reversible) (EC 1.1.1.0), encoded by G_SO_2776 [SO_2776].
- NADPH + H+ + 14-methyl-3-oxo-pentadecanoyl-ACP => NADP + 14-methyl-3-hydroxy-pentadecanoyl-ACP in the cytosol. 14-methyl-3-oxo-pentadecanoyl-ACP:NADP+ oxidoreductase (EC 1.1.1.0), encoded by G_SO_1683 [SO_1683].
- NADP + 14-methyl-3-hydroxy-pentadecanoyl-ACP => NADPH + H+ + 14-methyl-3-oxo-pentadecanoyl-ACP in the cytosol. 14_methyl_3_oxo_pentadecanoyl_ACP_NADP_plus__oxidoreductase_c0 (reversible) (EC 1.1.1.0), encoded by G_SO_1683 [SO_1683].
- hexadecanoyl-acp + Malonyl-acyl-carrierprotein- => CO2 + ACP + 3-Oxooctodecanoyl-ACP in the cytosol. 3-Oxooctodecanoyl-ACP:malonyl-[acyl-carrier-protein] C-acyltransferase (decarboxylating) (EC 2.3.1.0), encoded by G_SO_2778 [SO_2778].
- NADPH + H+ + 3-Oxooctodecanoyl-ACP => NADP + 3-Hydroxyoctodecanoyl-ACP in the cytosol. 3-Hydroxyoctodecanoyl-ACP:NADP+ oxidoreductase (EC 1.1.1.0), encoded by G_SO_1683 [SO_1683].
- NADP + 3-Hydroxyoctodecanoyl-ACP => NADPH + H+ + 3-Oxooctodecanoyl-ACP in the cytosol. 3_Hydroxyoctodecanoyl_ACP_NADP_plus__oxidoreductase_c0 (reversible) (EC 1.1.1.0), encoded by G_SO_1683 [SO_1683].
- NADPH + H+ + 3-Oxooctodecanoyl-ACP => NADP + 3-Hydroxyoctodecanoyl-ACP in the cytosol. 3-Hydroxyoctodecanoyl-ACP:NADP+ oxidoreductase (EC 1.1.1.0), encoded by G_SO_2776 [SO_2776].
- NADP + 3-Hydroxyoctodecanoyl-ACP => NADPH + H+ + 3-Oxooctodecanoyl-ACP in the cytosol. 3_Hydroxyoctodecanoyl_ACP_NADP_plus__oxidoreductase_c0 (reversible) (EC 1.1.1.0), encoded by G_SO_2776 [SO_2776].
- hexadecanoyl-acp + Malonyl-acyl-carrierprotein- => CO2 + ACP + 3-Oxooctodecanoyl-ACP in the cytosol. 3-Oxooctodecanoyl-ACP:malonyl-[acyl-carrier-protein] C-acyltransferase (decarboxylating) (EC 2.3.1.0), encoded by G_SO_2901 [SO_2901] and G_SO_2774 [SO_2774].
- H+ + Tetradecenoyl-ACP + 1-tetradec-7-enoyl-sn-glycerol 3-phosphate => ACP + 1,2-ditetradec-7-enoyl-sn-glycerol 3-phosphate in the cytosol. 1-tetradec-7-enoyl-sn-glycerol 3-phosphate O-acyltransferase (n-C14:1) (EC 2.3.1.51), encoded by G_SO_0194 [SO_0194].
- ADP + 1,2-ditetradec-7-enoyl-sn-glycerol 3-phosphate => ATP + 1,2-Diacyl-sn-glycerol ditetradec-7-enoyl in the cytosol. diacylglycerol_kinase_n_C14_1_c0 (reversible) (EC 2.7.1.107), encoded by G_SO_2203 [SO_2203].
- ATP + 1,2-Diacyl-sn-glycerol ditetradec-7-enoyl => ADP + 1,2-ditetradec-7-enoyl-sn-glycerol 3-phosphate in the cytosol. diacylglycerol kinase (n-C14:1) (EC 2.7.1.107), encoded by G_SO_2203 [SO_2203].
- CTP + 1,2-ditetradec-7-enoyl-sn-glycerol 3-phosphate => PPi + H+ + CDP-1,2-ditetradec-7-enoylglycerol in the cytosol. CDP-diacylglycerol synthetase (n-C14:1) (EC 2.7.7.41), encoded by G_SO_1634 [SO_1634].
- H2O + 1,2-ditetradec-7-enoyl-sn-glycerol 3-phosphate => H+ + tetradecenoate + 2-tetradec-7-enoyl-sn-glycerol 3-phosphate in the cytosol. Phospholipase A1 (phosphatidate, n-C14:1) (periplasm) (EC 3.1.1.32), encoded by 211586.77.peg.3526.
- H2O + 2-tetradec-7-enoyl-sn-glycerol 3-phosphate => 2 H+ + Glycerol-3-phosphate + tetradecenoate in the cytosol. Lysophospholipase L2 (2-acylglycerophosphotidate, n-C14:1) (EC 3.1.1.5), encoded by G_SO_4733 [SO_4733].
- H2O + 1,2-ditetradec-7-enoyl-sn-glycerol 3-phosphate => H+ + tetradecenoate + 1-tetradec-7-enoyl-sn-glycerol 3-phosphate in the cytosol. Phospholipase A2 (phosphatidate, n-C14:1) (periplasm) (EC 3.1.1.4), encoded by 211586.77.peg.3526.
- H+ + Tetradecenoyl-ACP + 1-tetradec-7-enoyl-sn-glycerol 3-phosphate => ACP + 1,2-ditetradec-7-enoyl-sn-glycerol 3-phosphate in the cytosol. 1-tetradec-7-enoyl-sn-glycerol 3-phosphate O-acyltransferase (n-C14:1) (EC 2.3.1.51), encoded by G_SO_0567 [SO_0567].
- H+ + Tetradecenoyl-ACP + 1-tetradec-7-enoyl-sn-glycerol 3-phosphate => ACP + 1,2-ditetradec-7-enoyl-sn-glycerol 3-phosphate in the cytosol. 1-tetradec-7-enoyl-sn-glycerol 3-phosphate O-acyltransferase (n-C14:1) (EC 2.3.1.51), encoded by G_SO_0347 [SO_0347].
- H2O + 1-tetradec-7-enoyl-sn-glycerol 3-phosphate => 2 H+ + Glycerol-3-phosphate + tetradecenoate in the cytosol. Lysophospholipase L1 (2-acylglycerophosphotidate, n-C14:1) (periplasm) (EC 3.1.1.5), encoded by G_SO_4733 [SO_4733].
- L-Serine + CDP-1,2-dioctadecanoylglycerol => CMP + 2 H+ + phosphatidylserine dioctadecanoyl in the cytosol. Phosphatidylserine syntase (n-C18:0) (EC 2.7.8.8), encoded by G_SO_3575 [SO_3575].
- 2 H+ + phosphatidylserine dioctadecanoyl => CO2 + phosphatidylethanolamine dioctadecanoyl in the cytosol. Phosphatidylserine decarboxylase (n-C18:0) (EC 4.1.1.65), encoded by G_SO_0590 [SO_0590].
- H2O + phosphatidylethanolamine dioctadecanoyl => H+ + ocdca + 2-Acyl-sn-glycero-3-phosphoethanolamine (n-C18:0) in the cytosol. Phospholipase A1 (phosphatidylethanolamine, n-C18:0) (periplasm) (EC 3.1.1.32), encoded by 211586.77.peg.3526.
- H2O + 2-Acyl-sn-glycero-3-phosphoethanolamine (n-C18:0) => H+ + Glycerophosphoethanolamine + ocdca in the cytosol. Lysophospholipase L2 (2-acylglycerophosphoethanolamine, n-C18:0) (EC 3.1.1.5), encoded by G_SO_4733 [SO_4733].
- H2O + phosphatidylethanolamine dioctadecanoyl => 3 H+ + ocdca + L-2-Lysophosphatidylethanolamine in the cytosol. Phospholipase A2 (phosphatidylethanolamine, n-C18:0) (periplasm) (EC 3.1.1.4), encoded by 211586.77.peg.3526.
- L-Serine + CDP-1,2-dioctadecanoylglycerol => CMP + 2 H+ + phosphatidylserine dioctadecanoyl in the cytosol. Phosphatidylserine syntase (n-C18:0) (EC 2.7.8.8), encoded by G_SO_2390 [SO_2390].
- H2O + Diisohexadecanoylphosphatidylglycerophosphate => Phosphate + H+ + Diisohexadecanoylphosphatidylglycerol in the cytosol. isohexadecanoyl-Phosphatidylglycerophosphate phosphohydrolase (EC 3.1.3.27), encoded by G_SO_3463 [SO_3463].
- H2O + Diisohexadecanoylphosphatidylglycerophosphate => Phosphate + H+ + Diisohexadecanoylphosphatidylglycerol in the cytosol. isohexadecanoyl-Phosphatidylglycerophosphate phosphohydrolase (EC 3.1.3.27), encoded by G_SO_4335 [SO_4335].
- CoA + 2 H+ + 12-methyl-tridecanoyl-ACP => fa1coa + ACP in the cytosol. 12-methyl-tridecanoyl-ACP:[acyl-carrier-protein] transferase (EC 2.3.1.0), encoded by G_SO_2777 [SO_2777].
- H2O + Diisoheptadecanoylphosphatidylglycerophosphate => Phosphate + H+ + Diisoheptadecanoylphosphatidylglycerol in the cytosol. isoheptadecanoyl-Phosphatidylglycerophosphate phosphohydrolase (EC 3.1.3.27), encoded by G_SO_3463 [SO_3463].
- H2O + Diisoheptadecanoylphosphatidylglycerophosphate => Phosphate + H+ + Diisoheptadecanoylphosphatidylglycerol in the cytosol. isoheptadecanoyl-Phosphatidylglycerophosphate phosphohydrolase (EC 3.1.3.27), encoded by G_SO_4335 [SO_4335].
- H2O + Dianteisoheptadecanoylphosphatidylglycerophosphate => Phosphate + H+ + Dianteisoheptadecanoylphosphatidylglycerol in the cytosol. anteisoheptadecanoyl-Phosphatidylglycerophosphate phosphohydrolase (EC 3.1.3.27), encoded by G_SO_3463 [SO_3463].
- H2O + Dianteisoheptadecanoylphosphatidylglycerophosphate => Phosphate + H+ + Dianteisoheptadecanoylphosphatidylglycerol in the cytosol. anteisoheptadecanoyl-Phosphatidylglycerophosphate phosphohydrolase (EC 3.1.3.27), encoded by G_SO_4335 [SO_4335].
- H2O + 1-Acyl-sn-glycero-3-phosphoglycerol octadecanoyl => H+ + ocdca + Glycerophosphoglycerol in the cytosol. Lysophospholipase L1 (2-acylglycerophosphoglycerol, n-C18:0) (periplasm) (EC 3.1.1.5), encoded by G_SO_4733 [SO_4733].
- H2O + 2-Acyl-sn-glycero-3-phosphoglycerol octadecanoyl => H+ + ocdca + Glycerophosphoglycerol in the cytosol. Lysophospholipase L2 (2-acylglycerophosphoglycerol, n-C18:0) (EC 3.1.1.5), encoded by G_SO_4733 [SO_4733].
- ATP + ribose-5-phosphate => ADP + H+ + Ribose 1,5-bisphosphate in the cytosol. ATP:D-ribose-5-phosphate 1-phosphotransferase (EC 2.7.1.18), encoded by G_SO_3140 [SO_3140].
- H2O + 2 NAD + L-Histidinol => 2 NADH + 3 H+ + L-Histidine in the cytosol. L-Histidinol:NAD+ oxidoreductase (EC 1.1.1.23), encoded by G_SO_2073 [SO_2073].
- H2O + 1,3-Bisphospho-D-glycerate => Phosphate + H+ + 3-Phosphoglycerate in the cytosol. 3-Phospho-D-glyceroyl phosphate phosphohydrolase (EC 3.6.1.7), encoded by G_SO_2253 [SO_2253].
- H2O + 2-Phospho-D-glycerate => Phosphate + Glycerate in the cytosol. D-Glycerate-2-phosphate phosphohydrolase (EC 3.1.3.20), no gene assigned.
- H2O + Trimetaphosphate => H+ + Triphosphate in the cytosol. Trimetaphosphate hydrolase (EC 3.6.1.2), no gene assigned.
- H2O + Triphosphate => Phosphate + PPi + H+ in the cytosol. Triphosphate phosphohydrolase (EC 3.6.1.25), encoded by G_SO_3769 [SO_3769].
- AMP + H+ + Triphosphate => ADP + PPi in the cytosol. adenylate kinase (Inorganic triphosphate) (EC 2.7.4.3), encoded by G_SO_2018 [SO_2018].
- H2O + D-O-Phosphoserine => Phosphate + D-Serine in the cytosol. D-O-Phosphoserine phosphohydrolase (EC 3.1.3.3), no gene assigned.
- ATP + CoA + Hydracrylic acid => ADP + Phosphate + 3-Hydroxypropanoyl-CoA in the cytosol. rxn02260 (EC 3.1.2.4, 6.2.1.-), encoded by G_SO_1681 [SO_1681].
- H2O + 3',5'-Cyclic nucleotide => H+ + Nucleoside 5'-phosphate in the cytosol. 3',5'-Cyclic-nucleotide 5'-nucleotidohydrolase (EC 3.1.4.17), encoded by G_SO_3901 [SO_3901].
- ATP + H+ + DPG => ADP + Phosphate + cDPG in the cytosol. cyclic 2,3-diphosphoglycerate synthase (EC 4.6.1.-), encoded by G_SO_3437 [SO_3437].
- H2O + 3-Hydroxyisobutyryl-CoA => CoA + H+ + 3-Hydroxyisobutyrate in the cytosol. 3-Hydroxy-2-methylpropanoyl-CoA hydrolase (EC 3.1.2.4), encoded by G_SO_1681 [SO_1681].
- NAD + 3-Hydroxyisobutyrate => NADH + H+ + 3-Oxo-2-methylpropanoate in the cytosol. 3-Hydroxy-2-methylpropanoate:NAD+ oxidoreductase (EC 1.1.1.31), encoded by G_SO_1682 [SO_1682].
- NAD + CoA + 3-Oxo-2-methylpropanoate => NADH + CO2 + Propionyl-CoA in the cytosol. 2-Methyl-3-oxopropanoate:NAD+ oxidoreductase (CoA-propanoylating) (EC 1.2.1.27), encoded by G_SO_1678 [SO_1678].
- NAD + CoA + 3-Oxo-2-methylpropanoate => NADH + CO2 + Propionyl-CoA in the cytosol. 2-Methyl-3-oxopropanoate:NAD+ oxidoreductase (CoA-propanoylating) (EC 1.2.1.27), encoded by 211586.77.peg.3319.
- NAD + CoA + 3-Oxo-2-methylpropanoate => NADH + CO2 + Propionyl-CoA in the cytosol. 2-Methyl-3-oxopropanoate:NAD+ oxidoreductase (CoA-propanoylating) (EC 1.2.1.27), encoded by 211586.77.peg.3317.
- NADH + H+ + 3-Oxo-2-methylpropanoate => NAD + 3-Hydroxyisobutyrate in the cytosol. 3_Hydroxy_2_methylpropanoate_NAD_plus__oxidoreductase_c0 (reversible) (EC 1.1.1.31), encoded by G_SO_1682 [SO_1682].
- NAD + 3-Hydroxyisobutyrate => NADH + H+ + 3-Oxo-2-methylpropanoate in the cytosol. 3-Hydroxy-2-methylpropanoate:NAD+ oxidoreductase (EC 1.1.1.31), encoded by G_SO_0021 [SO_0021].
- NADH + H+ + 3-Oxo-2-methylpropanoate => NAD + 3-Hydroxyisobutyrate in the cytosol. 3_Hydroxy_2_methylpropanoate_NAD_plus__oxidoreductase_c0 (reversible) (EC 1.1.1.31), encoded by G_SO_0021 [SO_0021].
- NAD + 3-Hydroxyisobutyrate => NADH + H+ + 3-Oxo-2-methylpropanoate in the cytosol. 3-Hydroxy-2-methylpropanoate:NAD+ oxidoreductase (EC 1.1.1.31), encoded by G_SO_3088 [SO_3088].
- NADH + H+ + 3-Oxo-2-methylpropanoate => NAD + 3-Hydroxyisobutyrate in the cytosol. 3_Hydroxy_2_methylpropanoate_NAD_plus__oxidoreductase_c0 (reversible) (EC 1.1.1.31), encoded by G_SO_3088 [SO_3088].
- O-Acetyl-L-serine + 3,4-Dihydroxypyridine => Acetate + 2 H+ + 3-(3,4-Dihydroxypyridin-1-yl)-L-alanine in the cytosol. O3-Acetyl-L-serine acetate-lyase (adding 3,4-dihydroxypyridin-1-yl) (EC 2.5.1.52), encoded by G_SO_3261 [SO_3261].
- Succinylbenzoyl-CoA => CoA + 1-4-Dihydroxy-2-naphthoate in the cytosol. O-Succinylbenzoyl-CoA 1,4-dihydroxy-2-naphthoate-lyase (EC 4.1.3.36), encoded by G_SO_4739 [SO_4739].
- Succinylbenzoyl-CoA => CoA + 1-4-Dihydroxy-2-naphthoate in the cytosol. O-Succinylbenzoyl-CoA 1,4-dihydroxy-2-naphthoate-lyase (EC 4.1.3.36), encoded by G_SO_1893 [SO_1893].
- H2O + S-Methyl-3-phospho-1-thio-D-glycerate => Phosphate + S-Methyl-1-thio-D-glycerate in the cytosol. S-Methyl-3-phospho-1-thio-D-glycerate phosphohydrolase (EC 3.1.3.14), encoded by G_SO_0293 [SO_0293].
- H2O + Glycodeoxycholate => Glycine + Deoxycholate in the cytosol. Glycodeoxycholate amidohydrolase (EC 3.5.1.24), encoded by G_SO_0600 [SO_0600].
- H2O + Taurodeoxycholate => Taurine + Deoxycholate in the cytosol. Taurodeoxycholate amidohydrolase (EC 3.5.1.24), encoded by G_SO_0600 [SO_0600].
- H2O + Phenylacetyl-CoA + Isopenicillin N => CoA + H+ + L-2-Aminoadipate + Penicillin G in the cytosol. Acyl-CoA:isopenicillin N N-acyltransferase (EC 2.3.1.164), no gene assigned.
- H2O + H+ + Penicillin G => PACT + 6-Aminopenicillanate in the cytosol. Penicillin amidohydrolase (EC 3.5.1.11), no gene assigned.
- H2O + PACT => Acetate + H+ + Phenol in the cytosol. aryl-ester hydrolase (EC 3.1.1.2), encoded by G_SO_2928 [SO_2928].
- Formate + 6-Aminopenicillanate => H2O + H+ + Penam in the cytosol. (reversible) (EC 3.5.1.11), no gene assigned.
- H2O + H+ + Penam => Formate + 6-Aminopenicillanate in the cytosol. penicillin acylase (EC 3.5.1.11), no gene assigned.
- H2O + Penicillin G => Benzylpenicilloic acid in the cytosol. R04318_c0 (reversible) (EC 3.5.2.6), encoded by G_SO_0914 [SO_0914].
- Benzylpenicilloic acid => H2O + Penicillin G in the cytosol. rxn11599 (EC 3.5.2.6), encoded by G_SO_0914 [SO_0914].
- H2O + Penicillin G => Benzylpenicilloic acid in the cytosol. R04318_c0 (reversible) (EC 3.5.2.6), encoded by G_SO_0837 [SO_0837].
- Benzylpenicilloic acid => H2O + Penicillin G in the cytosol. rxn11599 (EC 3.5.2.6), encoded by G_SO_0837 [SO_0837].
- H2O + Penicillin G => Benzylpenicilloic acid in the cytosol. R04318_c0 (reversible) (EC 3.5.2.6), encoded by G_SO_2388 [SO_2388].
- Benzylpenicilloic acid => H2O + Penicillin G in the cytosol. rxn11599 (EC 3.5.2.6), encoded by G_SO_2388 [SO_2388].
- H2O + Se-Adenosylselenohomocysteine => Adenosine + Selenohomocysteine in the cytosol. Se-Adenosylselenohomocysteine hydrolase (EC 3.3.1.1), encoded by G_SO_0762 [SO_0762].
- Phosphate + Adenosine => H2O + AMP 2'-phosphate in the cytosol. (reversible), no gene assigned.
- H2O + Se-Adenosylselenohomocysteine => Adenosine + Selenohomocysteine in the cytosol. Se-Adenosylselenohomocysteine hydrolase (EC 3.3.1.1), encoded by G_SO_4590 [SO_4590].
- ATP + NH3 + Undecaprenyl-diphospho-N-acetylmuramoyl-(N-acetylglucosamine)-L-alanyl-D-glutamyl-L-lysyl-D-alanyl-D-alanine => ADP + Phosphate + H+ + Undecaprenyl-diphospho-N-acetylmuramoyl-(N-acetylglucosamine)-L-alanyl-D-glutaminyl-L-lysyl-D-alanyl-D-alanine in the cytosol. Undecaprenyl-diphospho-N-acetylmuramoyl-(N-acetylglucosamine)- (EC 6.3.1.2), encoded by G_SO_4410 [SO_4410].
- H2O + H+ + Biuret => CO2 + NH3 + Urea in the cytosol. Biuret amidohydrolase (EC 3.5.1.84), encoded by G_SO_2530 [SO_2530].
- H2O + H+ + Biuret => CO2 + NH3 + Urea in the cytosol. Biuret amidohydrolase (EC 3.5.1.84), encoded by G_SO_0032 [SO_0032].
- H2O + H+ + Biuret => CO2 + NH3 + Urea in the cytosol. Biuret amidohydrolase (EC 3.5.1.84), encoded by G_SO_1062 [SO_1062].
- Isopentenyldiphosphate + pendp => PPi + H+ + all-trans-Hexaprenyl diphosphate in the cytosol. PPTT (EC 2.5.1.-), encoded by G_SO_3653 [SO_3653].
- Isopentenyldiphosphate + all-trans-Hexaprenyl diphosphate => PPi + H+ + all-trans-Heptaprenyl diphosphate in the cytosol. trans-hexaprenyltranstransferase (EC 2.5.1.-), encoded by G_SO_1526 [SO_1526].